One subsystem of Yersinia pestis Pestoides F SEED model (ModelSEED/ProjectNotebooks), a genome-scale metabolic model of Yersinia pestis Pestoides F: 7 reactions and 14 genes.

1. Phosphoenolpyruvate:D-erythrose-4-phosphate, EC 2.5.1.54
   H2O + Phosphoenolpyruvate + D-Erythrose4-phosphate => Phosphate + H+ + DAHP  (cytosol)
   Genes: (peg.2566 and peg.2567) or (peg.2891 and peg.2892 and peg.2893) or peg.3032 or peg.881

2. 2-Dehydro-3-deoxy-D-arabino-heptonate 7-phosphate phosphate-lyase, EC 4.2.3.4
   DAHP => Phosphate + H+ + 5-Dehydroquinate  (cytosol)
   Genes: peg.257

3. 3-Dehydroquinate hydro-lyase, EC 4.2.1.10
   5-Dehydroquinate => H2O + 3-Dehydroshikimate  (cytosol)
   Genes: peg.441

4. Shikimate:NADP+ 5-oxidoreductase, EC 1.1.1.25
   NADP + Shikimate <=> NADPH + H+ + 3-Dehydroshikimate  (cytosol)
   Genes: peg.1886 or peg.346

5. ATP:shikimate 3-phosphotransferase, EC 2.7.1.71
   ATP + Shikimate <=> ADP + 3-phosphoshikimate  (cytosol)
   Genes: peg.256

6. Phosphoenolpyruvate:3-phosphoshikimate, EC 2.5.1.19
   Phosphoenolpyruvate + 3-phosphoshikimate <=> Phosphate + H+ + 5-O--1-Carboxyvinyl-3-phosphoshikimate  (cytosol)
   Genes: peg.2317

7. 5-O-(1-Carboxyvinyl)-3-phosphoshikimate phosphate-lyase, EC 4.2.3.5
   5-O--1-Carboxyvinyl-3-phosphoshikimate => Phosphate + H+ + Chorismate  (cytosol)
   Genes: peg.2045

Genes: peg.2317, peg.257, peg.2566, peg.2567, peg.2891, peg.2892, peg.2893, peg.3032, peg.881, peg.256, peg.1886, peg.346, peg.441, peg.2045

Subsystem: Common Pathway For Synthesis of Aromatic Compounds (DAHP synthase to chorismate)